One subsystem of bin53.mdl (vicru93/Community-scale-metabolic-modelling-in-AD), a genome-scale metabolic model of an organism or community that the file does not name: 11 reactions and 15 genes.
The model file names no subsystems; reactions are grouped by the subsystem or pathway that their identifiers have in BiGG, VMH, KEGG or MetaCyc, so a group may be only a fragment of its pathway.

- NADP + 5-Methyltetrahydrofolate <-> NADPH + H+ + 5-10-Methylenetetrahydrofolate in the cytosol. 5-methyltetrahydrofolate:NADP+ oxidoreductase (EC 1.5.1.20), encoded by bin53.fa_assembly.RAST.CDS.1289_mRNA and bin53.fa_assembly.RAST.CDS.1289.
- NADP + 5-10-Methylenetetrahydrofolate <-> NADPH + 5-10-Methenyltetrahydrofolate in the cytosol. 5,10-methylenetetrahydrofolate:NADP+ oxidoreductase (EC 1.5.1.5), encoded by bin53.fa_assembly.RAST.CDS.72.
- H2O + 5-10-Methenyltetrahydrofolate <-> H+ + 10-Formyltetrahydrofolate in the cytosol. 5,10-Methenyltetrahydrofolate 5-hydrolase(decyclizing) (EC 3.5.4.9), encoded by bin53.fa_assembly.RAST.CDS.72.
- NH3 + 5-10-Methenyltetrahydrofolate -> 2 H+ + 5-Formiminotetrahydrofolate in the cytosol. 5-Formiminotetrahydrofolate ammonia-lyase (cyclizing) (EC 4.3.1.4), encoded by bin53.fa_assembly.RAST.CDS.830 and bin53.fa_assembly.RAST.CDS.830_mRNA.
- 2 H+ + Tetrahydrofolate + N-Formyl-GAR <-> H2O + 5-10-Methenyltetrahydrofolate + GAR in the cytosol. rxn03005 (EC 2.1.2.2), encoded by bin53.fa_assembly.RAST.CDS.1141 and bin53.fa_assembly.RAST.CDS.1141_mRNA.
- H2O + 5-10-Methenyltetrahydrofolate <-> H+ + 5-Formyltetrahydrofolate in the cytosol. S-Aminomethyldihydrolipoylprotein:(6S)-tetrahydrofolate aminomethyltransferase (ammonia-forming) (EC 2.1.2.10), encoded by bin53.fa_assembly.RAST.CDS.1902_mRNA and bin53.fa_assembly.RAST.CDS.1902.
- ATP + 5-Formyltetrahydrofolate -> ADP + Phosphate + 5-10-Methenyltetrahydrofolate in the cytosol. 5-Formyltetrahydrofolate cyclo-ligase (ADP-forming) (EC 6.3.3.2), encoded by bin53.fa_assembly.RAST.CDS.1548_mRNA and bin53.fa_assembly.RAST.CDS.1548.
- NAD + 5-Methyltetrahydrofolate <-> NADH + H+ + 5-10-Methylenetetrahydrofolate in the cytosol. 5-methyltetrahydrofolate:NAD+ oxidoreductase (EC 1.5.1.20), encoded by bin53.fa_assembly.RAST.CDS.1289_mRNA and bin53.fa_assembly.RAST.CDS.1289.
- ATP + Formate + Tetrahydrofolate -> ADP + Phosphate + 10-Formyltetrahydrofolate in the cytosol. Formate:tetrahydrofolate ligase (ADP-forming) (EC 6.3.4.3), encoded by bin53.fa_assembly.RAST.CDS.1404_mRNA and bin53.fa_assembly.RAST.CDS.1404.
- NADP + Tetrahydrofolate <-> NADPH + H+ + Dihydrofolate in the cytosol. 5,6,7,8-Tetrahydrofolate:NADP+ oxidoreductase (EC 1.5.1.3), encoded by bin53.fa_assembly.RAST.CDS.1211_mRNA and bin53.fa_assembly.RAST.CDS.1211.
- NADP + Dihydrofolate <-> NADPH + H+ + Folate in the cytosol. Dihydrofolate:NADP+ oxidoreductase (EC 1.5.1.3), encoded by bin53.fa_assembly.RAST.CDS.1211_mRNA and bin53.fa_assembly.RAST.CDS.1211.

Genes: bin53.fa_assembly.RAST.CDS.1289_mRNA, bin53.fa_assembly.RAST.CDS.1289, bin53.fa_assembly.RAST.CDS.72, bin53.fa_assembly.RAST.CDS.830, bin53.fa_assembly.RAST.CDS.830_mRNA, bin53.fa_assembly.RAST.CDS.1548_mRNA, bin53.fa_assembly.RAST.CDS.1548, bin53.fa_assembly.RAST.CDS.1404_mRNA, bin53.fa_assembly.RAST.CDS.1404, bin53.fa_assembly.RAST.CDS.1141, bin53.fa_assembly.RAST.CDS.1141_mRNA, bin53.fa_assembly.RAST.CDS.1902_mRNA, bin53.fa_assembly.RAST.CDS.1902, bin53.fa_assembly.RAST.CDS.1211_mRNA, bin53.fa_assembly.RAST.CDS.1211

Subsystem: One carbon pool by folate